One carbon pool by folate in an organism or community that the file does not name
Subsystem of bin26.mdl (vicru93/Community-scale-metabolic-modelling-in-AD), a genome-scale metabolic model of an organism or community that the file does not name. It holds 9 reactions and 11 genes.
The model file names no subsystems; reactions are grouped by the subsystem or pathway that their identifiers have in BiGG, VMH, KEGG or MetaCyc, so a group may be only a fragment of its pathway.

reaction | equation | compartment | EC | gene rule | PMID
rxn00910_c0: 5-methyltetrahydrofolate:NADP+ oxidoreductase | NADP + 5-Methyltetrahydrofolate ⇌ NADPH + H+ + 5-10-Methylenetetrahydrofolate | cytosol | 1.5.1.20 | bin26.fa_assembly.RAST.CDS.197_mRNA and bin26.fa_assembly.RAST.CDS.197 | -
rxn00907_c0: 5,10-methylenetetrahydrofolate:NADP+ oxidoreductase | NADP + 5-10-Methylenetetrahydrofolate ⇌ NADPH + 5-10-Methenyltetrahydrofolate | cytosol | 1.5.1.5 | bin26.fa_assembly.RAST.CDS.2038 | -
rxn01211_c0: 5,10-Methenyltetrahydrofolate 5-hydrolase(decyclizing) | H2O + 5-10-Methenyltetrahydrofolate ⇌ H+ + 10-Formyltetrahydrofolate | cytosol | 3.5.4.9 | bin26.fa_assembly.RAST.CDS.2038 | -
rxn01652_c0: S-Aminomethyldihydrolipoylprotein:(6S)-tetrahydrofolate aminomethyltransferase (ammonia-forming) | H2O + 5-10-Methenyltetrahydrofolate ⇌ H+ + 5-Formyltetrahydrofolate | cytosol | 2.1.2.10 | bin26.fa_assembly.RAST.CDS.376_mRNA and bin26.fa_assembly.RAST.CDS.376 | -
rxn01653_c0: 5-Formyltetrahydrofolate cyclo-ligase (ADP-forming) | ATP + 5-Formyltetrahydrofolate → ADP + Phosphate + 5-10-Methenyltetrahydrofolate | cytosol | 6.3.3.2 | bin26.fa_assembly.RAST.CDS.973 and bin26.fa_assembly.RAST.CDS.973_mRNA | -
rxn04954_c0: 5-methyltetrahydrofolate:NAD+ oxidoreductase | NAD + 5-Methyltetrahydrofolate ⇌ NADH + H+ + 5-10-Methylenetetrahydrofolate | cytosol | 1.5.1.20 | bin26.fa_assembly.RAST.CDS.197_mRNA and bin26.fa_assembly.RAST.CDS.197 | -
rxn00690_c0: Formate:tetrahydrofolate ligase (ADP-forming) | ATP + Formate + Tetrahydrofolate → ADP + Phosphate + 10-Formyltetrahydrofolate | cytosol | 6.3.4.3 | bin26.fa_assembly.RAST.CDS.2008_mRNA and bin26.fa_assembly.RAST.CDS.2008 | -
rxn00686_c0: 5,6,7,8-Tetrahydrofolate:NADP+ oxidoreductase | NADP + Tetrahydrofolate ⇌ NADPH + H+ + Dihydrofolate | cytosol | 1.5.1.3 | bin26.fa_assembly.RAST.CDS.1155_mRNA and bin26.fa_assembly.RAST.CDS.1155 | -
rxn01602_c0: Dihydrofolate:NADP+ oxidoreductase | NADP + Dihydrofolate ⇌ NADPH + H+ + Folate | cytosol | 1.5.1.3 | bin26.fa_assembly.RAST.CDS.1155_mRNA and bin26.fa_assembly.RAST.CDS.1155 | -